inosine-5'-phosphate biosynthesis II in an organism or community that the file does not name
Subsystem of filtered-Reactions.tbl (DriesClose/Validation-PaRMMoSaHN), a genome-scale metabolic model of an organism or community that the file does not name. It holds 5 reactions and 3 genes.

1. N6-(1,2-dicarboxyethyl)AMP AMP-lyase (fumarate-forming) (rxn00800_c0), EC 4.3.2.2
   Adenylosuccinate <=> AMP + Fumarate  (cytosol)
   Genes: MAHDIM_09255

2. 1-(5'-Phosphoribosyl)-5-amino-4-(N-succinocarboxamide)-imidazole AMP-lyase (rxn03136_c0), EC 4.3.2.2
   SAICAR <=> H+ + Fumarate + AICAR  (cytosol)
   Genes: MAHDIM_09255

3. 10-Formyltetrahydrofolate:5'-phosphoribosyl-5-amino-4-imidazolecarboxamide formyltransferase (rxn03137_c0), EC 2.1.2.3
   10-Formyltetrahydrofolate + AICAR <=> Tetrahydrofolate + FAICAR  (cytosol)
   Genes: MAHDIM_08250

4. IMP 1,2-hydrolase (decyclizing) (rxn00832_c0), EC 3.5.4.10
   H2O + IMP <=> FAICAR  (cytosol)
   Genes: MAHDIM_08250

5. 1-(5-Phosphoribosyl)-5-amino-4-carboxyimidazole:L-aspartate ligase (ADP-forming) (rxn03147_c0), EC 6.3.2.6
   ATP + L-Aspartate + 5'-Phosphoribosyl-4-carboxy-5-aminoimidazole => Phosphate + H+ + ADP + SAICAR  (cytosol)
   Genes: MAHDIM_08330

Genes: MAHDIM_09255, MAHDIM_08250, MAHDIM_08330